One subsystem of iCW773_Jens_psilocybin (27410/group-assignment-2021-Group-13-Psilocybin-production-in-Corynebacterium-glutamicum), a genome-scale metabolic model of Corynebacterium glutamicum ATCC 13032: 34 reactions and 52 genes.
The model file names no subsystems; reactions are grouped by the subsystem or pathway that their identifiers have in BiGG, VMH, KEGG or MetaCyc, so a group may be only a fragment of its pathway.

reaction | equation | compartment | EC | gene rule | PMID
Cobalt (Co+2) ABC transporter | ATP [cytosol] + Co2+ [extracellular space] + H2O [cytosol] → ADP [cytosol] + Co2+ [cytosol] + H+ [cytosol] + Phosphate [cytosol] | several | - | cg0080 or cg0622 or cg0623 | -
cobalt transport in via permease (no H+) | Co2+ [extracellular space] → Co2+ [cytosol] | several | - | cg1623 | -
Cyanide sulfurtransferase | Hydrogen cyanide + Thiosulfate → H+ + Sulfite + Thiocyanate | cytosol | 2.8.1.1 | cg0803 or cg1613 or cg3074 or cg0073 or cg0074 | - Closed in the default model.
FMNH2_Dependent monooxygenase | Reduced FMN + Isethionic acid + O2 → FMN + Glycolaldehyde + H2O + H+ + Sulfite | cytosol | 1.14.14.5 | cg3256 | - Closed in the default model.
iron (III) transport via ABC system | ATP [cytosol] + Fe3+ [extracellular space] + H2O [cytosol] → ADP [cytosol] + Fe3+ [cytosol] + H+ [cytosol] + Phosphate [cytosol] | several | 3.6.3.30 | cg0405 or cg0467 or cg0468 or cg0469 or cg0052 or cg0053 | -
magnesium (Mg+2) transport in/out via proton antiport | 2 H+ [cytosol] + magnesium [extracellular space] ⇌ 2 H+ [extracellular space] + magnesium [cytosol] | several | - | cg1276 or cg0275 | -
Magnesium (Mg+2) ABC transporter (ubtake) | ATP [cytosol] + H2O [cytosol] + magnesium [extracellular space] → ADP [cytosol] + H+ [cytosol] + magnesium [cytosol] + Phosphate [cytosol] | several | 3.6.3.2 | - | -
manganese transport in via permease (no H+) | Mn2+ [extracellular space] → Mn2+ [cytosol] | several | - | cg1623 | -
sodium proton antiporter (H:NA is 1.5) | 3 H+ [extracellular space] + 2 Sodium [cytosol] → 3 H+ [cytosol] + 2 Sodium [extracellular space] | several | - | cg3024 or cg3025 or cg3026 or cg3027 or cg3028 or cg3029 | -
sodium proton antiporter (H:NA is 2) | 2 H+ [extracellular space] + Sodium [cytosol] → 2 H+ [cytosol] + Sodium [extracellular space] | several | - | cg3024 or cg3025 or cg3026 or cg3027 or cg3028 or cg3029 | -
sodium transport out via proton antiport | H+ [extracellular space] + Sodium [cytosol] → H+ [cytosol] + Sodium [extracellular space] | several | - | cg1419 | -
ammonia reversible transport | Ammonium [extracellular space] → Ammonium [cytosol] | several | - | cg2261 and cg1785 | -
nickel (+2) transport in via permease (no H+) | nickel [extracellular space] → nickel [cytosol] | several | - | - | -
nickel transport via ABC system (uptake) | ATP [cytosol] + H2O [cytosol] + nickel [extracellular space] → ADP [cytosol] + H+ [cytosol] + nickel [cytosol] + Phosphate [cytosol] | several | 3.6.3.24 | - | -
o2 transport via diffusion | O2 [extracellular space] → O2 [cytosol] | several | - | - | -
phosphate reversible transport via symport | H+ [extracellular space] + Phosphate [extracellular space] ⇌ H+ [cytosol] + Phosphate [cytosol] | several | - | cg0545 | -
phosphate transport via ABC system (uptake) | ATP [cytosol] + H2O [cytosol] + Phosphate [extracellular space] → ADP [cytosol] + H+ [cytosol] + 2 Phosphate [cytosol] | several | 3.6.3.27 | cg2843 or cg2844 or cg2845 or cg2846 | -
sulfate transport via ABC system | ATP [cytosol] + H2O [cytosol] + Sulfate [extracellular space] → ADP [cytosol] + H+ [cytosol] + Phosphate [cytosol] + Sulfate [cytosol] | several | 3.6.3.25 | cg0262 or cg0263 | -
cadmium (+2) transport in via permease (no H+) | Cadmium [extracellular space] → Cadmium [cytosol] | several | - | cg1623 | - Closed in the default model.
copper transport in via permease (no H+) | Cu2+ [extracellular space] → Cu2+ [cytosol] | several | - | cg0464 | -
iron (+2) transport in via permease (no H+) | Fe2+ [extracellular space] → Fe2+ [cytosol] | several | - | cg0054 or cg1623 | -
ferroxidase | 4 Fe2+ + 4 H+ + O2 → 4 Fe3+ + 2 H2O | cytosol | 1.16.3.1 | cg2782 | -
chloride transport out via proton antiport (2:1) | 2 Chloride [extracellular space] → 2 Chloride [cytosol] | several | - | - | -
calcium (Ca+2) transport out via proton antiport | Calcium [cytosol] + H+ [extracellular space] → Calcium [extracellular space] + H+ [cytosol] | several | - | cg1231 | -
calcium / sodium antiporter (1:1) | Calcium [extracellular space] + Sodium [cytosol] → Calcium [cytosol] + Sodium [extracellular space] | several | - | cg0321 or cg0322 or cg0323 or cg0324 or cg0325 | -
Potassium ABC transporter | ATP [cytosol] + H2O [cytosol] + potassium [extracellular space] → ADP [cytosol] + H+ [cytosol] + potassium [cytosol] + Phosphate [cytosol] | several | 3.6.3.10, 3.6.3.12 | cg0887 or cg3084 or cg3195 | -
potassium transport out via proton antiport | H+ [extracellular space] + potassium [cytosol] → H+ [cytosol] + potassium [extracellular space] | several | - | cg0817 | -
potassium transport in via proton symport | H+ [extracellular space] + potassium [extracellular space] → H+ [cytosol] + potassium [cytosol] | several | - | cg0817 | -
nitrite transport in via proton symport, reversible | H+ [extracellular space] + Nitrite [extracellular space] → H+ [cytosol] + Nitrite [cytosol] | several | - | - | -
nitrate transport in via nitrite antiport | Nitrite [cytosol] + Nitrate [extracellular space] → Nitrite [extracellular space] + Nitrate [cytosol] | several | - | cg1345 | -
Zinc (Zn+2) ABC transporter, efflux | ATP [cytosol] + H2O [cytosol] + Zinc [cytosol] → ADP [cytosol] + H+ [cytosol] + Phosphate [cytosol] + Zinc [extracellular space] | several | 3.6.3.5 | cg0042 or cg0043 or cg2911 or cg2912 | -
zinc transport in via permease (no H+) | Zinc [extracellular space] → Zinc [cytosol] | several | - | - | -
zinc (Zn+2) transport out via proton antiport | H+ [extracellular space] + Zinc [cytosol] → H+ [cytosol] + Zinc [extracellular space] | several | - | cg1623 | -
zinc (Zn+2) transport via ABC system | ATP [cytosol] + H2O [cytosol] + Zinc [extracellular space] → ADP [cytosol] + H+ [cytosol] + Phosphate [cytosol] + Zinc [cytosol] | several | 3.6.3.5 | - | -

Subsystem: Inorganic Ion Transport and Metabolism